One subsystem of KBase model GCF_000012725.1, a genome-scale metabolic model of Nitrobacter winogradskyi Nb-255: 5 reactions and 6 genes.
The model file names no subsystems; reactions are grouped by the subsystem or pathway that their identifiers have in BiGG, VMH, KEGG or MetaCyc, so a group may be only a fragment of its pathway.

1. AMP,sulfite:acceptor oxidoreductase (adenosine-5'-phosphosulfate-forming), EC 1.8.99.2
   APS + FADH2 => FAD + AMP + 2 H+ + Sulfite  (cytosol)
   Genes: NWI_RS03515 and NWI_RS03520

2. hydrogen-sulfide:NADP+ oxidoreductase, EC 1.8.1.2, 1.8.2.2
   3 H2O + 3 NADP + H2S <=> 3 NADPH + 3 H+ + Sulfite  (cytosol)
   Genes: NWI_RS03075 and NWI_RS03080

3. AMP,sulfite:thioredoxin-disulfide oxidoreductase(adenosine-5'-phosphosulfate-forming), EC 1.8.4.10
   APS + trdrd => AMP + H+ + Sulfite + trdox  (cytosol)
   Genes: NWI_RS14340

4. adenosine 3',5'-bisphosphate,sulfite:oxidized-thioredoxin oxidoreductase (3'-phosphoadenosine-5'-phosphosulfate -forming), EC 1.8.4.8
   3-phosphoadenylylsulfate + trdrd => Adenosine 3-5-bisphosphate + H+ + Sulfite + trdox  (cytosol)
   Genes: NWI_RS14340

5. FMNH2-dependent monooxygenase (methanesulfonate), EC 1.14.14.34
   O2 + FMNH2 + methanesulfonate => H2O + FMN + Formaldehyde + H+ + Sulfite  (cytosol)
   Genes: NWI_RS03535

Subsystem: Sulfur metabolism